UMP biosynthesis II in Phenylobacterium zucineum
Subsystem of Phenylobacterium-zucineum (paromita98/RECONSTRUCTION-OF-GENOME-SCALE-METABOLIC-MODEL), a genome-scale metabolic model of Phenylobacterium zucineum. It holds 8 reactions and 6 genes.

reaction | equation | compartment | EC | gene rule | PMID
rxn00414_c0: hydrogen-carbonate:L-glutamine amido-ligase (ADP-forming, carbamate-phosphorylating) | H2O + 2 ATP + L-Glutamine + H2CO3 → 2 H+ + 2 ADP + Phosphate + L-Glutamate + Carbamoylphosphate | cytosol | 6.3.5.5, 2.7.2.9 | NC_011144_1_2967479_2966340 and NC_011144_1_2974648_2977842 | -
rxn01018_c0: Carbamoyl-phosphate:L-aspartate carbamoyltransferase | Carbamoylphosphate + L-Aspartate ⇌ H+ + Phosphate + N-Carbamoyl-L-aspartate | cytosol | 2.1.3.2 | - | -
rxn01465_c0: (S)-Dihydroorotate amidohydrolase | H2O + S-Dihydroorotate ⇌ H+ + N-Carbamoyl-L-aspartate | cytosol | 3.5.2.3 | NC_011144_1_1500351_1499077 | -
rxn07456_c0: rxn07456 | NH3 + 2 ATP + H2CO3 → 2 H+ + 2 ADP + Phosphate + Carbamoylphosphate | cytosol | 6.3.5.5, 2.7.2.9 | NC_011144_1_2967479_2966340 and NC_011144_1_2974648_2977842 | -
rxn08335_c0: (S)-dihydroorotate:quinone oxidoreductase | S-Dihydroorotate + Ubiquinone-8 → Orotate + Ubiquinol-8 | cytosol | 1.3.5.2 | NC_011144_1_446922_447923 | -
rxn01362_c0: Orotidine-5'-phosphate:diphosphate phospho-alpha-D-ribosyl-transferase | PRPP + Orotate → H+ + PPi + Orotidylic acid | cytosol | 2.4.2.10 | NC_011144_1_2104045_2103470 | -
rxn00710_c0: orotidine-5'-phosphate carboxy-lyase (UMP-forming) | H+ + Orotidylic acid → CO2 + UMP | cytosol | 4.1.1.23 | NC_011144_1_44015_44644 | -
rxn11759_c0: 5-fluorouridine monophosphate:diphosphate phospho-alpha-D-ribosyl-transferase | PRPP + 5-FU → PPi + 5-Fluorouridine monophosphate | cytosol | 2.4.2.10 | NC_011144_1_2104045_2103470 | -

Genes: NC_011144_1_2967479_2966340, NC_011144_1_2974648_2977842, NC_011144_1_44015_44644, NC_011144_1_2104045_2103470, NC_011144_1_1500351_1499077, NC_011144_1_446922_447923